Pathway: Fatty acid metabolism - Herbaspirillum rubrisubalbicans
KEGG pathway hrb01212
Organism: Herbaspirillum rubrisubalbicans (Prokaryotes > Bacteria > Betaproteobacteria > Herbaspirillum)
Genes are placed on KEGG's reference pathway by orthology. The organism may not use every step.
Class: Pathway map

Fatty acid biosynthesis, elongation (module M00083, complete in this genome)
(1) Acetyl-[acyl-carrier protein] + Malonyl-[acyl-carrier protein] => Acetoacetyl-[acp]. Acetyl-[acyl-carrier protein] + Malonyl-[acyl-carrier protein] <=> Acetoacetyl-[acp] + CO2 + Acyl-carrier protein (R04355, EC 2.3.1.179, 2.3.1.41). Catalysed by 3-oxoacyl-[acyl-carrier-protein] synthase I: fabF (Hrubri_3682); 3-oxoacyl-[acyl-carrier-protein] synthase II: fabF1 (Hrubri_1811), fabF (Hrubri_3685).
(2) Acetoacetyl-[acp] => (3R)-3-Hydroxybutanoyl-[acyl-carrier protein]. (3R)-3-Hydroxybutanoyl-[acyl-carrier protein] + NADP+ <=> Acetoacetyl-[acp] + NADPH + H+ (R04533, EC 1.1.1.100). Catalysed by 3-oxoacyl-[acyl-carrier protein] reductase: Hrubri_1159, fabG (Hrubri_1287), fabG (Hrubri_1809), tsaC (Hrubri_2134), fabG (Hrubri_2853), fabG (Hrubri_3684), fabG (Hrubri_3781).
(3) (3R)-3-Hydroxybutanoyl-[acyl-carrier protein] => But-2-enoyl-[acyl-carrier protein]. (3R)-3-Hydroxybutanoyl-[acyl-carrier protein] <=> But-2-enoyl-[acyl-carrier protein] + H2O (R04428, EC 4.2.1.59). Catalysed by 3-hydroxyacyl-[acyl-carrier-protein] dehydratase: fabZ (Hrubri_2070).
(4) But-2-enoyl-[acyl-carrier protein] => Butyryl-[acp]. Butyryl-[acp] + NAD+ <=> But-2-enoyl-[acyl-carrier protein] + NADH + H+ (R04429, EC 1.3.1.9). Catalysed by enoyl-[acyl-carrier protein] reductase I: fabI (Hrubri_3433). Alternatively: Butyryl-[acp] + NADP+ <=> But-2-enoyl-[acyl-carrier protein] + NADPH + H+ (R04430, EC 1.3.1.10). Catalysed by enoyl-[acyl-carrier protein] reductase I: fabI.
(5) Butyryl-[acp] + Malonyl-[acyl-carrier protein] => 3-Oxohexanoyl-[acp]. Butyryl-[acp] + Malonyl-[acyl-carrier protein] <=> 3-Oxohexanoyl-[acp] + CO2 + Acyl-carrier protein (R04952, EC 2.3.1.179, 2.3.1.41). Catalysed by 3-oxoacyl-[acyl-carrier-protein] synthase I: fabF; 3-oxoacyl-[acyl-carrier-protein] synthase II: fabF1, fabF.
(6) 3-Oxohexanoyl-[acp] => (3R)-3-Hydroxyhexanoyl-[acyl-carrier protein]. (3R)-3-Hydroxyhexanoyl-[acyl-carrier protein] + NADP+ <=> 3-Oxohexanoyl-[acp] + NADPH + H+ (R04953, EC 1.1.1.100). Catalysed by 3-oxoacyl-[acyl-carrier protein] reductase: Hrubri_1159, fabG, tsaC.
(7) (3R)-3-Hydroxyhexanoyl-[acyl-carrier protein] => trans-Hex-2-enoyl-[acp]. (3R)-3-Hydroxyhexanoyl-[acyl-carrier protein] <=> trans-Hex-2-enoyl-[acp] + H2O (R04954, EC 4.2.1.59). Catalysed by 3-hydroxyacyl-[acyl-carrier-protein] dehydratase: fabZ.
(8) trans-Hex-2-enoyl-[acp] => Hexanoyl-[acp]. Hexanoyl-[acp] + NAD+ <=> trans-Hex-2-enoyl-[acp] + NADH + H+ (R04955, EC 1.3.1.9). Catalysed by enoyl-[acyl-carrier protein] reductase I: fabI. Alternatively: Hexanoyl-[acp] + NADP+ <=> trans-Hex-2-enoyl-[acp] + NADPH + H+ (R04956, EC 1.3.1.10). Catalysed by enoyl-[acyl-carrier protein] reductase I: fabI.
(9) Hexanoyl-[acp] + Malonyl-[acyl-carrier protein] => 3-Oxooctanoyl-[acp]. Hexanoyl-[acp] + Malonyl-[acyl-carrier protein] <=> 3-Oxooctanoyl-[acp] + CO2 + Acyl-carrier protein (R04957, EC 2.3.1.179, 2.3.1.41). Catalysed by 3-oxoacyl-[acyl-carrier-protein] synthase I: fabF; 3-oxoacyl-[acyl-carrier-protein] synthase II: fabF1, fabF.
(10) 3-Oxooctanoyl-[acp] => (3R)-3-Hydroxyoctanoyl-[acyl-carrier protein]. (3R)-3-Hydroxyoctanoyl-[acyl-carrier protein] + NADP+ <=> 3-Oxooctanoyl-[acp] + NADPH + H+ (R04536, EC 1.1.1.100). Catalysed by 3-oxoacyl-[acyl-carrier protein] reductase: Hrubri_1159, fabG, tsaC.
(11) (3R)-3-Hydroxyoctanoyl-[acyl-carrier protein] => trans-Oct-2-enoyl-[acp]. (3R)-3-Hydroxyoctanoyl-[acyl-carrier protein] <=> trans-Oct-2-enoyl-[acp] + H2O (R04537, EC 4.2.1.59). Catalysed by 3-hydroxyacyl-[acyl-carrier-protein] dehydratase: fabZ.
(12) trans-Oct-2-enoyl-[acp] => Octanoyl-[acp]. Octanoyl-[acp] + NAD+ <=> trans-Oct-2-enoyl-[acp] + NADH + H+ (R04958, EC 1.3.1.9). Catalysed by enoyl-[acyl-carrier protein] reductase I: fabI. Alternatively: Octanoyl-[acp] + NADP+ <=> trans-Oct-2-enoyl-[acp] + NADPH + H+ (R04959, EC 1.3.1.10). Catalysed by enoyl-[acyl-carrier protein] reductase I: fabI.
(13) Octanoyl-[acp] + Malonyl-[acyl-carrier protein] => 3-Oxodecanoyl-[acp]. Octanoyl-[acp] + Malonyl-[acyl-carrier protein] <=> 3-Oxodecanoyl-[acp] + CO2 + Acyl-carrier protein (R04960, EC 2.3.1.179, 2.3.1.41). Catalysed by 3-oxoacyl-[acyl-carrier-protein] synthase I: fabF; 3-oxoacyl-[acyl-carrier-protein] synthase II: fabF1, fabF.
(14) 3-Oxodecanoyl-[acp] => (3R)-3-Hydroxydecanoyl-[acyl-carrier protein]. (3R)-3-Hydroxydecanoyl-[acyl-carrier protein] + NADP+ <=> 3-Oxodecanoyl-[acp] + NADPH (R04534, EC 1.1.1.100). Catalysed by 3-oxoacyl-[acyl-carrier protein] reductase: Hrubri_1159, fabG, tsaC.
(15) (3R)-3-Hydroxydecanoyl-[acyl-carrier protein] => trans-Dec-2-enoyl-[acp]. (3R)-3-Hydroxydecanoyl-[acyl-carrier protein] <=> trans-Dec-2-enoyl-[acp] + H2O (R04535, EC 4.2.1.59). Catalysed by 3-hydroxyacyl-[acyl-carrier-protein] dehydratase: fabZ.
(16) trans-Dec-2-enoyl-[acp] => Decanoyl-[acp]. Decanoyl-[acp] + NAD+ <=> trans-Dec-2-enoyl-[acp] + NADH + H+ (R04961, EC 1.3.1.9). Catalysed by enoyl-[acyl-carrier protein] reductase I: fabI. Alternatively: Decanoyl-[acp] + NADP+ <=> trans-Dec-2-enoyl-[acp] + NADPH + H+ (R04962, EC 1.3.1.10). Catalysed by enoyl-[acyl-carrier protein] reductase I: fabI.
(17) Decanoyl-[acp] + Malonyl-[acyl-carrier protein] => 3-Oxododecanoyl-[acp]. Decanoyl-[acp] + Malonyl-[acyl-carrier protein] <=> 3-Oxododecanoyl-[acp] + CO2 + Acyl-carrier protein (R04963, EC 2.3.1.179, 2.3.1.41). Catalysed by 3-oxoacyl-[acyl-carrier-protein] synthase I: fabF; 3-oxoacyl-[acyl-carrier-protein] synthase II: fabF1, fabF.
(18) 3-Oxododecanoyl-[acp] => (3R)-3-Hydroxydodecanoyl-[acyl-carrier protein]. (3R)-3-Hydroxydodecanoyl-[acyl-carrier protein] + NADP+ <=> 3-Oxododecanoyl-[acp] + NADPH + H+ (R04964, EC 1.1.1.100). Catalysed by 3-oxoacyl-[acyl-carrier protein] reductase: Hrubri_1159, fabG, tsaC.
(19) (3R)-3-Hydroxydodecanoyl-[acyl-carrier protein] => trans-Dodec-2-enoyl-[acp]. (3R)-3-Hydroxydodecanoyl-[acyl-carrier protein] <=> trans-Dodec-2-enoyl-[acp] + H2O (R04965, EC 4.2.1.59). Catalysed by 3-hydroxyacyl-[acyl-carrier-protein] dehydratase: fabZ.
(20) trans-Dodec-2-enoyl-[acp] => Dodecanoyl-[acyl-carrier protein]. Dodecanoyl-[acyl-carrier protein] + NAD+ <=> trans-Dodec-2-enoyl-[acp] + NADH + H+ (R04724, EC 1.3.1.9). Catalysed by enoyl-[acyl-carrier protein] reductase I: fabI. Alternatively: Dodecanoyl-[acyl-carrier protein] + NADP+ <=> trans-Dodec-2-enoyl-[acp] + NADPH + H+ (R04725, EC 1.3.1.10). Catalysed by enoyl-[acyl-carrier protein] reductase I: fabI.
(21) Dodecanoyl-[acyl-carrier protein] + Malonyl-[acyl-carrier protein] => 3-Oxotetradecanoyl-[acp]. Dodecanoyl-[acyl-carrier protein] + Malonyl-[acyl-carrier protein] <=> 3-Oxotetradecanoyl-[acp] + CO2 + Acyl-carrier protein (R04726, EC 2.3.1.179, 2.3.1.41). Catalysed by 3-oxoacyl-[acyl-carrier-protein] synthase I: fabF; 3-oxoacyl-[acyl-carrier-protein] synthase II: fabF1, fabF.
(22) 3-Oxotetradecanoyl-[acp] => (3R)-3-Hydroxytetradecanoyl-[acyl-carrier protein]. (3R)-3-Hydroxytetradecanoyl-[acyl-carrier protein] + NADP+ <=> 3-Oxotetradecanoyl-[acp] + NADPH + H+ (R04566, EC 1.1.1.100). Catalysed by 3-oxoacyl-[acyl-carrier protein] reductase: Hrubri_1159, fabG, tsaC.
(23) (3R)-3-Hydroxytetradecanoyl-[acyl-carrier protein] => trans-Tetradec-2-enoyl-[acp]. (3R)-3-Hydroxytetradecanoyl-[acyl-carrier protein] <=> trans-Tetradec-2-enoyl-[acp] + H2O (R04568, EC 4.2.1.59). Catalysed by 3-hydroxyacyl-[acyl-carrier-protein] dehydratase: fabZ.
(24) trans-Tetradec-2-enoyl-[acp] => Tetradecanoyl-[acp]. Tetradecanoyl-[acp] + NAD+ <=> trans-Tetradec-2-enoyl-[acp] + NADH + H+ (R04966, EC 1.3.1.9). Catalysed by enoyl-[acyl-carrier protein] reductase I: fabI. Alternatively: Tetradecanoyl-[acp] + NADP+ <=> trans-Tetradec-2-enoyl-[acp] + NADPH + H+ (R04967, EC 1.3.1.10). Catalysed by enoyl-[acyl-carrier protein] reductase I: fabI.
(25) Tetradecanoyl-[acp] + Malonyl-[acyl-carrier protein] => 3-Oxohexadecanoyl-[acp]. Tetradecanoyl-[acp] + Malonyl-[acyl-carrier protein] <=> 3-Oxohexadecanoyl-[acp] + CO2 + Acyl-carrier protein (R04968, EC 2.3.1.179, 2.3.1.41). Catalysed by 3-oxoacyl-[acyl-carrier-protein] synthase I: fabF; 3-oxoacyl-[acyl-carrier-protein] synthase II: fabF1, fabF.
(26) 3-Oxohexadecanoyl-[acp] => (3R)-3-Hydroxypalmitoyl-[acyl-carrier protein]. (3R)-3-Hydroxypalmitoyl-[acyl-carrier protein] + NADP+ <=> 3-Oxohexadecanoyl-[acp] + NADPH + H+ (R04543, EC 1.1.1.100). Catalysed by 3-oxoacyl-[acyl-carrier protein] reductase: Hrubri_1159, fabG, tsaC.
(27) (3R)-3-Hydroxypalmitoyl-[acyl-carrier protein] => trans-Hexadec-2-enoyl-[acp]. (3R)-3-Hydroxypalmitoyl-[acyl-carrier protein] <=> trans-Hexadec-2-enoyl-[acp] + H2O (R04544, EC 4.2.1.59). Catalysed by 3-hydroxyacyl-[acyl-carrier-protein] dehydratase: fabZ.
(28) trans-Hexadec-2-enoyl-[acp] => Hexadecanoyl-[acp]. Hexadecanoyl-[acp] + NAD+ <=> trans-Hexadec-2-enoyl-[acp] + NADH + H+ (R04969, EC 1.3.1.9). Catalysed by enoyl-[acyl-carrier protein] reductase I: fabI. Alternatively: Hexadecanoyl-[acp] + NADP+ <=> trans-Hexadec-2-enoyl-[acp] + NADPH + H+ (R04970, EC 1.3.1.10). Catalysed by enoyl-[acyl-carrier protein] reductase I: fabI.

beta-Oxidation (module M00087, complete in this genome)
(1) Palmitoyl-CoA => trans-Hexadec-2-enoyl-CoA. Palmitoyl-CoA + FAD <=> trans-Hexadec-2-enoyl-CoA + FADH2 (R01279, EC 1.3.8.7, 1.3.99.-). Catalysed by acyl-CoA dehydrogenase: caiA (Hrubri_2849); acyl-CoA dehydrogenase: Hrubri_3611.
(2) trans-Hexadec-2-enoyl-CoA <=> (S)-3-Hydroxyhexadecanoyl-CoA. (S)-3-Hydroxyhexadecanoyl-CoA <=> trans-Hexadec-2-enoyl-CoA + H2O (R04738, EC 4.2.1.17). Catalysed by enoyl-CoA hydratase: paaF (Hrubri_3851), Hrubri_4068.
(3) (S)-3-Hydroxyhexadecanoyl-CoA <=> 3-Oxopalmitoyl-CoA. (S)-3-Hydroxyhexadecanoyl-CoA + NAD+ <=> 3-Oxopalmitoyl-CoA + NADH + H+ (R04737, EC 1.1.1.35). Catalysed by 3-hydroxyacyl-CoA dehydrogenase: fadB (Hrubri_0239).
(4) 3-Oxopalmitoyl-CoA <=> Tetradecanoyl-CoA + Acetyl-CoA. Tetradecanoyl-CoA + Acetyl-CoA <=> CoA + 3-Oxopalmitoyl-CoA (R03991, EC 2.3.1.16). Catalysed by acetyl-CoA acyltransferase: phbA (Hrubri_0240).
(5) Tetradecanoyl-CoA => trans-Tetradec-2-enoyl-CoA. Tetradecanoyl-CoA + FAD <=> trans-Tetradec-2-enoyl-CoA + FADH2 (R03990, EC 1.3.8.7, 1.3.99.-). Catalysed by acyl-CoA dehydrogenase: caiA; acyl-CoA dehydrogenase: Hrubri_3611.
(6) trans-Tetradec-2-enoyl-CoA <=> (S)-3-Hydroxytetradecanoyl-CoA. (S)-3-Hydroxytetradecanoyl-CoA <=> trans-Tetradec-2-enoyl-CoA + H2O (R04740, EC 4.2.1.17). Catalysed by enoyl-CoA hydratase: paaF, Hrubri_4068.
(7) (S)-3-Hydroxytetradecanoyl-CoA <=> 3-Oxotetradecanoyl-CoA. (S)-3-Hydroxytetradecanoyl-CoA + NAD+ <=> 3-Oxotetradecanoyl-CoA + NADH (R04739, EC 1.1.1.35). Catalysed by 3-hydroxyacyl-CoA dehydrogenase: fadB.
(8) 3-Oxotetradecanoyl-CoA <=> Lauroyl-CoA + Acetyl-CoA. Lauroyl-CoA + Acetyl-CoA <=> CoA + 3-Oxotetradecanoyl-CoA (R03858, EC 2.3.1.16). Catalysed by acetyl-CoA acyltransferase: phbA.
(9) Lauroyl-CoA => 2-trans-Dodecenoyl-CoA. Lauroyl-CoA + FAD <=> 2-trans-Dodecenoyl-CoA + FADH2 (R03857, EC 1.3.8.7, 1.3.99.-). Catalysed by acyl-CoA dehydrogenase: caiA; acyl-CoA dehydrogenase: Hrubri_3611.
(10) 2-trans-Dodecenoyl-CoA <=> (S)-3-Hydroxydodecanoyl-CoA. (S)-3-Hydroxydodecanoyl-CoA <=> 2-trans-Dodecenoyl-CoA + H2O (R04170, EC 4.2.1.17). Catalysed by enoyl-CoA hydratase: paaF, Hrubri_4068.
(11) (S)-3-Hydroxydodecanoyl-CoA <=> 3-Oxododecanoyl-CoA. (S)-3-Hydroxydodecanoyl-CoA + NAD+ <=> 3-Oxododecanoyl-CoA + NADH + H+ (R04741, EC 1.1.1.35). Catalysed by 3-hydroxyacyl-CoA dehydrogenase: fadB.
(12) 3-Oxododecanoyl-CoA <=> Decanoyl-CoA + Acetyl-CoA. Decanoyl-CoA + Acetyl-CoA <=> CoA + 3-Oxododecanoyl-CoA (R04742, EC 2.3.1.16). Catalysed by acetyl-CoA acyltransferase: phbA.
(13) Decanoyl-CoA => trans-Dec-2-enoyl-CoA. Decanoyl-CoA + FAD <=> trans-Dec-2-enoyl-CoA + FADH2 (R04754, EC 1.3.8.7, 1.3.99.-). Catalysed by acyl-CoA dehydrogenase: caiA; acyl-CoA dehydrogenase: Hrubri_3611.
(14) trans-Dec-2-enoyl-CoA <=> (S)-Hydroxydecanoyl-CoA. (S)-Hydroxydecanoyl-CoA <=> trans-Dec-2-enoyl-CoA + H2O (R04744, EC 4.2.1.17). Catalysed by enoyl-CoA hydratase: paaF, Hrubri_4068.
(15) (S)-Hydroxydecanoyl-CoA <=> 3-Oxodecanoyl-CoA. (S)-Hydroxydecanoyl-CoA + NAD+ <=> 3-Oxodecanoyl-CoA + NADH + H+ (R04743, EC 1.1.1.35). Catalysed by 3-hydroxyacyl-CoA dehydrogenase: fadB.
(16) 3-Oxodecanoyl-CoA <=> Octanoyl-CoA + Acetyl-CoA. Octanoyl-CoA + Acetyl-CoA <=> CoA + 3-Oxodecanoyl-CoA (R03778, EC 2.3.1.16). Catalysed by acetyl-CoA acyltransferase: phbA.
(17) Octanoyl-CoA => trans-Oct-2-enoyl-CoA. Octanoyl-CoA + FAD <=> trans-Oct-2-enoyl-CoA + FADH2 (R03777, EC 1.3.8.7, 1.3.99.-). Catalysed by acyl-CoA dehydrogenase: caiA; acyl-CoA dehydrogenase: Hrubri_3611.
(18) trans-Oct-2-enoyl-CoA <=> (S)-3-Hydroxyoctanoyl-CoA. (S)-3-Hydroxyoctanoyl-CoA <=> trans-Oct-2-enoyl-CoA + H2O (R04746, EC 4.2.1.17). Catalysed by enoyl-CoA hydratase: paaF, Hrubri_4068.
(19) (S)-3-Hydroxyoctanoyl-CoA <=> 3-Oxooctanoyl-CoA. (S)-3-Hydroxyoctanoyl-CoA + NAD+ <=> 3-Oxooctanoyl-CoA + NADH + H+ (R04745, EC 1.1.1.35). Catalysed by 3-hydroxyacyl-CoA dehydrogenase: fadB.
(20) 3-Oxooctanoyl-CoA <=> Hexanoyl-CoA + Acetyl-CoA. Hexanoyl-CoA + Acetyl-CoA <=> CoA + 3-Oxooctanoyl-CoA (R04747, EC 2.3.1.16). Catalysed by acetyl-CoA acyltransferase: phbA.
(21) Hexanoyl-CoA => trans-Hex-2-enoyl-CoA. Hexanoyl-CoA + FAD <=> trans-Hex-2-enoyl-CoA + FADH2 (R04751, EC 1.3.8.1, 1.3.8.7, 1.3.99.-). Catalysed by butyryl-CoA dehydrogenase: Hrubri_2882; acyl-CoA dehydrogenase: caiA; acyl-CoA dehydrogenase: Hrubri_3611.
(22) trans-Hex-2-enoyl-CoA <=> (S)-Hydroxyhexanoyl-CoA. (S)-Hydroxyhexanoyl-CoA <=> trans-Hex-2-enoyl-CoA + H2O (R04749, EC 4.2.1.17). Catalysed by enoyl-CoA hydratase: paaF, Hrubri_4068.
(23) (S)-Hydroxyhexanoyl-CoA <=> 3-Oxohexanoyl-CoA. (S)-Hydroxyhexanoyl-CoA + NAD+ <=> 3-Oxohexanoyl-CoA + NADH + H+ (R04748, EC 1.1.1.35). Catalysed by 3-hydroxyacyl-CoA dehydrogenase: fadB.
(24) 3-Oxohexanoyl-CoA <=> Butanoyl-CoA + Acetyl-CoA. Acetyl-CoA + Butanoyl-CoA <=> CoA + 3-Oxohexanoyl-CoA (R01177, EC 2.3.1.16, 2.3.1.9). Catalysed by acetyl-CoA C-acetyltransferase: phbA2 (Hrubri_0223), atoB (Hrubri_2883), paaJ (Hrubri_3784), paaJ (Hrubri_3962); acetyl-CoA acyltransferase: phbA.
(25) Butanoyl-CoA <=> Crotonoyl-CoA. Butanoyl-CoA + FAD <=> FADH2 + Crotonoyl-CoA (R01175, EC 1.3.8.1, 1.3.8.7, 1.3.99.-). Catalysed by butyryl-CoA dehydrogenase: Hrubri_2882; acyl-CoA dehydrogenase: caiA; acyl-CoA dehydrogenase: Hrubri_3611.
(26) Crotonoyl-CoA <=> (S)-3-Hydroxybutanoyl-CoA. (S)-3-Hydroxybutanoyl-CoA <=> Crotonoyl-CoA + H2O (R03026, EC 4.2.1.17). Catalysed by enoyl-CoA hydratase: paaF, Hrubri_4068.
(27) (S)-3-Hydroxybutanoyl-CoA <=> Acetoacetyl-CoA. (S)-3-Hydroxybutanoyl-CoA + NAD+ <=> Acetoacetyl-CoA + NADH + H+ (R01975, EC 1.1.1.35). Catalysed by 3-hydroxyacyl-CoA dehydrogenase: fadB.
(28) Acetoacetyl-CoA <=> Acetyl-CoA. 2 Acetyl-CoA <=> CoA + Acetoacetyl-CoA (R00238, EC 2.3.1.16, 2.3.1.9). Catalysed by acetyl-CoA C-acetyltransferase: phbA2, atoB, paaJ; acetyl-CoA acyltransferase: phbA.

Fatty acid biosynthesis, initiation (module M00082, complete in this genome)
(1) Acetyl-CoA => Malonyl-CoA. ATP + Acetyl-CoA + HCO3- <=> ADP + Orthophosphate + Malonyl-CoA (R00742, EC 6.4.1.2). Catalysed by acetyl-CoA carboxylase, biotin carboxylase subunit: accC (Hrubri_0368), accC (Hrubri_4044); acetyl-CoA carboxylase carboxyl transferase subunit alpha: accA (Hrubri_1753); acetyl-CoA carboxylase carboxyl transferase subunit beta: accD (Hrubri_3306); acetyl-CoA carboxylase biotin carboxyl carrier protein: Hrubri_0369, accB (Hrubri_4043).
(2) Malonyl-CoA => Malonyl-[acyl-carrier protein]. Malonyl-CoA + Acyl-carrier protein <=> CoA + Malonyl-[acyl-carrier protein] (R01626, EC 2.3.1.39). Catalysed by [acyl-carrier-protein] S-malonyltransferase: fabD (Hrubri_1808), fabD (Hrubri_2764).
(3) From the substrate of step 1: Acetyl-CoA => Acetyl-[acyl-carrier protein]. Reaction R01624. No gene is listed for this step.
(4) Acetyl-[acyl-carrier protein] + Malonyl-[acyl-carrier protein] => Acetoacetyl-[acp]. Reaction R04355 (fabF, fabF1), as in step 1 of module M00083.
* Alternative to steps 3-4: Acetyl-CoA + Malonyl-[acyl-carrier protein] => Acetoacetyl-[acp]. Acetyl-CoA + Malonyl-[acyl-carrier protein] <=> Acetoacetyl-[acp] + CoA + CO2 (R10707, EC 2.3.1.180). Catalysed by 3-oxoacyl-[acyl-carrier-protein] synthase III: fabH (Hrubri_1807).

Further reactions
* Hexadecanoic acid => Palmitoyl-CoA. ATP + Hexadecanoic acid + CoA <=> AMP + Palmitoyl-CoA + Diphosphate (R01280, EC 6.2.1.3). Catalysed by long-chain-fatty-acid---CoA ligase: fadD (Hrubri_2645), fadD (Hrubri_3826).
* Hexadecanoyl-[acp] => 3-Oxostearoyl-[acp]. Hexadecanoyl-[acp] + Malonyl-[acyl-carrier protein] <=> 3-Oxostearoyl-[acp] + Acyl-carrier protein + CO2 (R07762, EC 2.3.1.179, 2.3.1.41). Catalysed by 3-oxoacyl-[acyl-carrier-protein] synthase I: fabF; 3-oxoacyl-[acyl-carrier-protein] synthase II: fabF1, fabF.
* 3-Oxostearoyl-[acp] => (3R)-3-Hydroxyoctadecanoyl-[acyl-carrier protein]. 3-Oxostearoyl-[acp] + NADPH + H+ <=> (3R)-3-Hydroxyoctadecanoyl-[acyl-carrier protein] + NADP+ (R07763, EC 1.1.1.100). Catalysed by 3-oxoacyl-[acyl-carrier protein] reductase: Hrubri_1159, fabG, tsaC.
* (3R)-3-Hydroxyoctadecanoyl-[acyl-carrier protein] => (2E)-Octadecenoyl-[acp]. (3R)-3-Hydroxyoctadecanoyl-[acyl-carrier protein] <=> (2E)-Octadecenoyl-[acp] + H2O (R07764, EC 2.3.1.-, 4.2.1.-). Catalysed by 3-hydroxyacyl-[acyl-carrier-protein] dehydratase: fabZ.
* (2E)-Octadecenoyl-[acp] => Octadecanoyl-[acyl-carrier protein]. (2E)-Octadecenoyl-[acp] + NADH + H+ <=> Octadecanoyl-[acyl-carrier protein] + NAD+ (R07765, EC 1.3.1.9). Catalysed by enoyl-[acyl-carrier protein] reductase I: fabI.
* Links Stearoyl-CoA and Oleoyl-CoA. Stearoyl-CoA + 2 Ferrocytochrome b5 + Oxygen + 2 H+ <=> Oleoyl-CoA + 2 Ferricytochrome b5 + 2 H2O (R02222, EC 1.14.19.1). Catalysed by stearoyl-CoA desaturase (Delta-9 desaturase): Hrubri_0988.

Modules complete in this genome
* beta-Oxidation, acyl-CoA synthesis (M00086)
* Fatty acid biosynthesis, initiation (M00082)
* Fatty acid biosynthesis, elongation (M00083)
* beta-Oxidation (M00087)
